Cardiolipin Biosynthesis CL(18:1(9Z)/20:5(5Z,8Z,11Z,14Z,17Z)/22:5(7Z,10Z,13Z,16Z,19Z)/20:3(11Z,14Z,17Z)) (SMP0654821)

Organism: Rattus norvegicus
Category: Metabolite Pathway / Metabolic

Summary
Cardiolipin (CL) is an important component of the inner mitochondrial membrane where it constitutes about 20% of the total lipid composition. It is essential for the optimal function of numerous enzymes that are involved in mitochondrial energy metabolism (Wikipedia). Cardiolipin biosynthesis occurs mainly in the mitochondria, but there also exists an alternative synthesis route for CDP-diacylglycerol that takes place in the endoplasmic reticulum. This second route may supplement this pathway. All membrane-localized enzymes are coloured dark green in the image. First, dihydroxyacetone phosphate (or glycerone phosphate) from glycolysis is used by the cytosolic enzyme glycerol-3-phosphate dehydrogenase [NAD(+)] to synthesize sn-glycerol 3-phosphate. Second, the mitochondrial outer membrane enzyme glycerol-3-phosphate acyltransferase esterifies an acyl-group to the sn-1 position of sn-glycerol 3-phosphate to form 1-acyl-sn-glycerol 3-phosphate (lysophosphatidic acid or LPA). Third, the enzyme 1-acyl-sn-glycerol-3-phosphate acyltransferase converts LPA into phosphatidic acid (PA or 1,2-diacyl-sn-glycerol 3-phosphate) by esterifying an acyl-group to the sn-2 position of the glycerol backbone. PA is then transferred to the inner mitochondrial membrane to continue cardiolipin synthesis. Fourth, magnesium-dependent phosphatidate cytidylyltransferase catalyzes the conversion of PA into CDP-diacylglycerol. Fifth, CDP-diacylglycerol--glycerol-3-phosphate 3-phosphatidyltransferase synthesizes phosphatidylglycerophosphate (PGP). Sixth, phosphatidylglycerophosphatase and protein-tyrosine phosphatase dephosphorylates PGP to form phosphatidylglycerol (PG). Last, cardiolipin synthase catalyzes the synthesis of cardiolipin by transferring a phosphatidyl group from a second CDP-diacylglycerol to PG. It requires a divalent metal cation cofactor.

References
PMID 15057822, PMID 22673903, PMID 15489334, PMID 15632090